One subsystem of AGORA2 Escherichia coli DEC4A, a genome-scale metabolic model of Escherichia coli DEC4A, version 2.01: 31 reactions and 36 genes.

- 2 isobutyryl-CoA(4-) + O2 → 2 2-Methylprop-2-enoyl-CoA + 2 H2O in the cytosol. acyl-CoA dehydrogenase (Isobutiryl-CoA) (EC 1.3.8.1), encoded by BD60_RS23910. MetaNetX MNXR428.
- L-leucine ⇌ (3R)-beta-Leucine in the cytosol. (2S)-alpha-Leucine 2,3-aminomutase, encoded by BD60_RS11510.
- (R)-2,3-Dihydroxy-3-methylbutanoate → 3-methyl-2-oxobutanoate + H2O in the cytosol. dihydroxy-acid dehydratase (2,3-dihydroxy-3-methylbutanoate) (EC 4.2.1.9), encoded by 868149.3.4189.peg. MetaNetX MNXR68691.
- 3-Carboxy-3-hydroxy-4-methylpentanoate + CoA + H+ ⇌ 3-methyl-2-oxobutanoate + Acetyl-CoA + H2O in the cytosol. 3-methyl-2-oxobutanoate synthase (EC 2.3.3.13, 4.1.3.12), encoded by 868149.3.4916.peg. MetaNetX MNXR3135.
- 2-Oxoglutarate + L-valine ⇌ 3-methyl-2-oxobutanoate + L-glutamate in the cytosol. Valine Transaminase (EC 2.6.1.42, 2.6.1.6), encoded by 868149.3.4188_18.peg. KEGG R01214; MetaNetX MNXR96230.
- 2-Oxoglutarate + L-isoleucine ⇌ 3-methyl-2-oxopentanoate + L-glutamate in the cytosol. Isoleucine Transaminase (EC 2.6.1.42), encoded by 868149.3.4188_18.peg. Rhea 24804; KEGG R02199; MetaNetX MNXR96228.
- 3-methyl-2-oxopentanoate + CoA + NAD+ → 2-methylbutanoyl-CoA(4-) + CO2 + NADH in the cytosol. 2-oxoisovalerate dehydrogenase (acylating; 3-methyl-2-oxopentanoate) (EC 1.2.1.25), no gene assigned. MetaNetX MNXR79602.
- 2 2-methylbutanoyl-CoA(4-) + O2 → 2 2-methylcrotonoyl-CoA(4-) + 2 H2O in the cytosol. (S)-2-methylbutanoyl-CoA:oxygen 2,3-oxidoreductase (EC 1.3.8.1), encoded by BD60_RS23910. MetaNetX MNXR79601.
- 2-Oxoglutarate + L-leucine ⇌ 4-methyl-2-oxopentanoate + L-glutamate in the cytosol. Leucine Transaminase (EC 2.6.1.42, 2.6.1.6, 2.6.1.67), encoded by 868149.3.4188_18.peg. Rhea 18324; KEGG R01090; MetaNetX MNXR96229.
- 4-methyl-2-oxopentanoate + CoA + NAD+ ⇌ CO2 + Isovaleryl-CoA + NADH in the cytosol. 2-oxoisovalerate dehydrogenase (acylating; 4-methyl-2-oxopentaoate) (EC 1.2.1.25), no gene assigned. MetaNetX MNXR3955.
- 3-hydroxy-2-methylpropanoate + NAD+ → 2-methyl-3-oxopropanoate + H+ + NADH in the cytosol. 3 hydroxyisobutyrate dehydrogenase (EC 1.1.1.31), encoded by BD60_RS11155 or BD60_RS03895. MetaNetX MNXR2960.
- D-erythro-3-Methylmalate + NAD+ → 2-Oxobutanoate + CO2 + NADH in the cytosol. (2R,3S)-3-methylmalate:NAD+ oxidoreductase, encoded by 868149.3.4915.peg.
- 2-Oxobutanoate + Hydroxy ethyl Thiamin diphosphate ⇌ (S)-2-Aceto-2-hydroxybutanoate + Thiamine diphosphate in the cytosol. (S)-2-Aceto-2-hydroxybutanoate pyruvate-lyase (carboxylating) (EC 2.2.1.6), encoded by 868149.3.4091_7.peg or 868149.3.4092_6.peg or 868149.3.4186_6.peg or 868149.3.4187_7.peg or 868149.3.4918_6.peg or 868149.3.4919_7.peg. MetaNetX MNXR79679.
- (S)-2-Aceto-2-hydroxybutanoate ⇌ (R)-3-Hydroxy-3-methyl-2-oxopentanoate in the cytosol. (S)-2-Aceto-2-hydroxybutanoate isomerase (EC 1.1.1.86, 5.4.99.3), encoded by (WP_001301798.1 or BD60_RS04255) or (BD60_RS04255 or WP_001301798.1). MetaNetX MNXR76597.
- (R)-2,3-Dihydroxy-3-methylpentanoate + NADP+ ⇌ (R)-3-Hydroxy-3-methyl-2-oxopentanoate + H+ + NADPH in the cytosol. (R)-2,3-Dihydroxy-3-methylpentanoate:NADP+ oxidoreductase (EC 1.1.1.86), encoded by (WP_001301798.1 or BD60_RS04255) or (WP_001301798.1 or BD60_RS04255). MetaNetX MNXR83171.
- (S)-2-Aceto-2-hydroxybutanoate + H+ + NADPH ⇌ (R)-2,3-Dihydroxy-3-methylpentanoate + NADP+ in the cytosol. ketol-acid reductoisomerase (2-Acetolactate) (EC 1.1.1.86), encoded by 868149.3.4192.peg.
- (R)-2,3-Dihydroxy-3-methylpentanoate → 3-methyl-2-oxopentanoate + H2O in the cytosol. Dihydroxy-acid dehydratase (2,3-dihydroxy-3-methylpentanoate) (EC 4.2.1.9), encoded by 868149.3.4189.peg. MetaNetX MNXR79704.
- H+ + Pyruvate + Thiamine diphosphate → CO2 + Hydroxy ethyl Thiamin diphosphate in the cytosol. pyruvatethiamin diphosphate acetaldehydetransferase (EC 2.2.1.6), encoded by ((WP_001301948.1 or BD60_RS04280 or BD60_RS00935 or BD60_RS04740) and (BD60_RS00940 or BD60_RS04735 or BD60_RS04285)) or (BD60_RS00770 or WP_000003820.1) or (WP_000168421.1 or WP_000751612.1). MetaNetX MNXR73600.
- (S)-2-Acetolactate + Thiamine diphosphate ⇌ Hydroxy ethyl Thiamin diphosphate + Pyruvate in the cytosol. 2-Acetolactate pyruvate-lyase (carboxylating) (EC 2.2.1.6), encoded by 868149.3.4091_7.peg or 868149.3.4092_6.peg or 868149.3.4186_6.peg or 868149.3.4187_7.peg or 868149.3.4918_6.peg or 868149.3.4919_7.peg. MetaNetX MNXR70454.
- H+ + 2 Pyruvate → (S)-2-Acetolactate + CO2 in the cytosol. acetolactate synthase (EC 2.2.1.6), encoded by WP_000168421.1 or WP_000751612.1. MetaNetX MNXR68259.
- (S)-2-Acetolactate ⇌ 2-Oxo-3-hydroxyisovalerate in the cytosol. (S)-2-Acetolactate isomerase (EC 5.4.99.3, 1.1.1.86), encoded by 868149.3.4192.peg. MetaNetX MNXR74397.
- (R)-2,3-Dihydroxy-3-methylbutanoate + NADP+ ⇌ 2-Oxo-3-hydroxyisovalerate + H+ + NADPH in the cytosol. ketol-acid reductoisomerase (2,3-dihydroxy-3-methylbutanoate) (EC 1.1.1.86), encoded by 868149.3.4192.peg. MetaNetX MNXR74267.
- (R)-2,3-Dihydroxy-3-methylbutanoate + NADP+ ⇌ (S)-2-Acetolactate + H+ + NADPH in the cytosol. ketol-acid reductoisomerase (2,3-dihydroxy-3-methylbutanoate) (EC 1.1.1.86), encoded by 868149.3.4192.peg. MetaNetX MNXR69294.
- S-Acetyldihydrolipoamide + Thiamine diphosphate → Hydroxy ethyl Thiamin diphosphate + lipoamide in the cytosol. Lipoamide synthase (EC 1.2.4.1), encoded by BD60_RS00770 or WP_000003820.1. MetaNetX MNXR79609.
- 3-Carboxy-2-hydroxy-4-methylpentanoate + NAD+ ⇌ 3-Carboxy-4-methyl-2-oxopentanoate + H+ + NADH in the cytosol. 3-isopropylmalate dehydrogenase (EC 1.1.1.85), encoded by 868149.3.4915.peg. MetaNetX MNXR3132.
- 3-Carboxy-4-methyl-2-oxopentanoate + H+ → 4-methyl-2-oxopentanoate + CO2 in the cytosol. 2-Oxo-4-methyl-3-carboxypentanoate decarboxylation (EC 1.1.1.85), no gene assigned. MetaNetX MNXR3962.
- 3-Carboxy-2-hydroxy-4-methylpentanoate ⇌ 2-Isopropylmaleate + H2O in the cytosol. 3-isopropylmalate dehydratase (EC 4.2.1.33), encoded by 868149.3.4913_16.peg or 868149.3.4914_15.peg. MetaNetX MNXR3134.
- 2-Isopropylmaleate + H2O ⇌ 3-Carboxy-3-hydroxy-4-methylpentanoate in the cytosol. 2-isopropylmalate hydratase (EC 4.2.1.33), encoded by 868149.3.4913_16.peg or 868149.3.4914_15.peg. MetaNetX MNXR3133.
- 2-methylacetoacetyl-CoA(4-) + CoA → Acetyl-CoA + Propanoyl-CoA in the cytosol. 2-Methylacetyl-CoA thiolase (EC 2.3.1.16), encoded by WP_000531969.1 or BD60_RS03900 or WP_000438736.1 or BD60_RS11150. MetaNetX MNXR342.
- H+ + (S)-methylmalonyl-CoA(5-) → CO2 + Propanoyl-CoA in the cytosol. Methylmalonyl Coenzyme A Decarboxylase (EC 4.1.1.9), encoded by WP_000122080.1 or BD60_RS08485. MetaNetX MNXR74464.
- L-erythro-3-Methylmalyl-CoA ⇌ H2O + H+ + Mesaconyl-CoA in the cytosol. (2R,3S)-2-methylmalyl-CoA hydro-lyase (2-methylfumaryl-CoA-forming), encoded by BD60_RS11155 or BD60_RS03895.

Genes: WP_001301798.1, BD60_RS04255, 868149.3.4916.peg, 868149.3.4091_7.peg, 868149.3.4092_6.peg, 868149.3.4186_6.peg, 868149.3.4187_7.peg, 868149.3.4918_6.peg, 868149.3.4919_7.peg, WP_000168421.1, WP_000751612.1, WP_001301948.1, BD60_RS04280, BD60_RS00935, BD60_RS04740, BD60_RS00940, BD60_RS04735, BD60_RS04285, BD60_RS00770, WP_000003820.1, BD60_RS23910, 868149.3.4192.peg, BD60_RS11510, 868149.3.4189.peg, BD60_RS11155, BD60_RS03895, 868149.3.4188_18.peg, 868149.3.4915.peg, 868149.3.4913_16.peg, 868149.3.4914_15.peg, WP_000531969.1, BD60_RS03900, WP_000438736.1, BD60_RS11150, WP_000122080.1, BD60_RS08485

Subsystem: Valine, leucine, and isoleucine metabolism